Aromatic Compounds Degradation, Phenylacetyl CoA Catabolom in an organism or community that the file does not name
Subsystem of 504_or_mb1_mdr_rdr_dp_mb2_lib_bz_fix (JorgeAEP/JorgeEspejel_MasterThesis), a genome-scale metabolic model of an organism or community that the file does not name. It holds 3 reactions and 2 genes.
The model file names no subsystems; reactions are grouped by the subsystem or pathway that their identifiers have in BiGG, VMH, KEGG or MetaCyc, so a group may be only a fragment of its pathway.

reaction | equation | compartment | EC | gene rule | PMID
Cytochrome c reductase  pqq dependent | 2 Ferricytochrome c C42H52FeN8O6S2 [cytosol] + Reduced pyrroloquinoline-quinone [periplasm] => 2 Ferrocytochrome c C42H53FeN8O6S2 [cytosol] + Pyrroloquinoline-quinone [periplasm] + 2 H+ [periplasm] | several | - | - | -
Phenethylamine pqq  oxidoreductase  deaminating | H2O + Phenethylamine + Pyrroloquinoline-quinone => Ammonium + Phenylacetaldehyde + Reduced pyrroloquinoline-quinone | periplasm | - | BJFLDI_05281 | -
PhenylethylalcoholPQQ oxidoreductase | Phenylethyl alcohol + Pyrroloquinoline-quinone => Phenylacetaldehyde + Reduced pyrroloquinoline-quinone | periplasm | - | BJFLDI_00721 | -